AGORA2 Staphylococcus epidermidis VCU126: Arginine and proline metabolism
Organism: Staphylococcus epidermidis VCU126
35 reactions and 53 genes.

1. 1-Pyrroline-4-hydroxy-2-carboxylate aminohydrolase (decyclizing) (1P4H2CBXLAH), EC 3.5.4.22
   1-Pyrroline-4-hydroxy-2-carboxylate + H2O + H+ <-> 2,5-Dioxopentanoate + Ammonium  (cytosol)
   Genes: SEVCU126_RS03840
   MetaNetX MNXR93752

2. 5-deoxyadenosine nuclosidase (5DOAN)
   5-Deoxyadenosine + H2O -> 5-deoxyribose + Adenine  (cytosol)

3. acetylornithine transaminase (ACOTA), EC 2.6.1.11
   N(2)-acetyl-L-ornithine + 2-Oxoglutarate <-> 2-acetamido-5-oxopentanoate + L-glutamate  (cytosol)
   Genes: 904342.3.2103_7.peg
   MetaNetX MNXR30610

4. ornithine transacetylase (ORNTAC), EC 2.3.1.35
   N(2)-acetyl-L-ornithine + L-glutamate <-> N-acetyl-L-glutamate(2-) + Ornithine  (cytosol)
   Genes: 904342.3.126_17.peg or 904342.3.1321_17.peg or 904342.3.806_17.peg
   MetaNetX MNXR32051

5. acetylglutamate kinase (ACGK), EC 2.7.2.8
   N-acetyl-L-glutamate(2-) + ATP -> N-acetyl-L-gamma-glutamyl phosphate(3-) + ADP  (cytosol)
   Genes: 904342.3.2102_19_1.peg
   MetaNetX MNXR382

6. L-Arginine:glycine amidinotransferase (ARGAMDTR)
   4-Aminobutanoate + L-arginine <-> 4-Guanidinobutanoate + Ornithine  (cytosol)
   Genes: SEVCU126_RS03875 or WP_002484454.1

7. ornithine transaminase (ORNTA), EC 2.6.1.13
   2-Oxoglutarate + Ornithine -> L-Glutamate 5-semialdehyde + L-glutamate  (cytosol)
   Genes: WP_002467857.1
   MetaNetX MNXR32050

8. Adenosylmethionine Decarboxylase (ADMDC), EC 4.1.1.50
   S-Adenosyl-L-methionine + H+ -> S-Adenosylmethioninamine + CO2  (cytosol)
   Rhea 15984; KEGG R00178; MetaNetX MNXR95455

9. allophanate hydrolase (ALPHNH), EC 3.5.1.54
   Allophanate + H2O + 3 H+ -> 2 CO2 + 2 Ammonium  (cytosol)
   Genes: (WP_002486234.1 or EQW00_RS06230 [WP_001832780.1] or EQW00_RS10175 [WP_001830359.1] or EQW00_RS10180 [WP_001830356.1]) or ((SEVCU126_RS09685 or SEVCU126_RS04345) and (SEVCU126_RS09690 or SEVCU126_RS04340))
   MetaNetX MNXR81667

10. amidase (AMID), EC 3.5.1.4
   4-Guanidinobutanamide + H2O -> 4-Guanidinobutanoate + Ammonium  (cytosol)
   Genes: SEVCU126_RS05245
   MetaNetX MNXR81677

11. amidase (AMID2), EC 3.5.1.4
   H2O + 2-Phenylacetamide -> Ammonium + phenylacetate  (cytosol)
   Genes: SEVCU126_RS05245
   MetaNetX MNXR81678

12. amidase (AMID4), EC 3.5.1.4
   Acetamide + H2O -> Acetate + Ammonium  (cytosol)
   Genes: SEVCU126_RS05245
   MetaNetX MNXR81680

13. amidase (AMID5), EC 3.5.1.4
   Acrylamide + H2O -> acrylate + Ammonium  (cytosol)
   Genes: SEVCU126_RS05245
   MetaNetX MNXR81681

14. Arginine deiminase (ARGDA), EC 3.5.3.6
   L-arginine + H2O -> L-citrulline + Ammonium  (cytosol)
   Genes: (WP_002486088.1 or SEVCU126_RS07180) or (WP_002486088.1 or SEVCU126_RS07180)
   MetaNetX MNXR81722

15. arginine decarboxylase (ARGDC), EC 4.1.1.19
   L-arginine + H+ -> agmatinium(2+) + CO2  (cytosol)
   Genes: SEVCU126_RS04890
   MetaNetX MNXR778

16. ATP:agmatine N4-phosphotransferase (ATNPT)
   agmatinium(2+) + ATP <-> ADP + 2 H+ + N4-Phosphoagmatine  (cytosol)
   Genes: SEVCU126_RS07620

17. Carbamate kinase (CBMKr), EC 2.7.2.2
   ATP + CO2 + Ammonium <-> ADP + Carbamoyl phosphate + 2 H+  (cytosol)
   Genes: WP_002484654.1 or SEVCU126_RS10700
   MetaNetX MNXR81878

18. N-acetylornithine carbamoyltransferase (ACOCT), EC 2.1.3.9
   N(2)-acetyl-L-ornithine + Carbamoyl phosphate -> N-Acetyl-L-citrulline + phosphate  (cytosol)
   Genes: SEVCU126_RS07975 or WP_002456536.1
   MetaNetX MNXR8742

19. Creatinine iminohydrolase (CRTNIH)
   creatinine + H2O + H+ <-> N-Methylhydantoin + Ammonium  (cytosol)
   Genes: SEVCU126_RS03830

20. L-Erythro-4-Hydroxyglutamate:2-Oxoglutarate Aminotransferase (EHGLAT), EC 2.6.1.1
   2-Oxoglutarate + erythro-4-hydroxy-L-glutamate(1-) -> 4-hydroxy-2-oxoglutarate(2-) + L-glutamate  (cytosol)
   Genes: SEVCU126_RS03920
   MetaNetX MNXR33771

21. gamma-glutamyl-gamma aminobutyric acid dehydrogenase (GGGABADr), EC 1.2.1.-
   gamma-glutamyl-gamma-butyraldehyde + H2O + NADP+ <-> gamma-glutamyl-gamma aminobutyric acid + 2 H+ + NADPH  (cytosol)
   Genes: SEVCU126_RS10180 or WP_002486100.1
   MetaNetX MNXR2598

22. Gamma-glutamyl-gamma aminobutyric acid dehydrogenase, NAD (GGGABARr), EC 1.2.1.-
   gamma-glutamyl-gamma-butyraldehyde + H2O + NAD+ <-> gamma-glutamyl-gamma aminobutyric acid + 2 H+ + NADH  (cytosol)
   Genes: SEVCU126_RS10180 or WP_002486100.1
   MetaNetX MNXR85589

23. methylthioadenosine nucleosidase (MTAN), EC 3.2.2.16
   5-Methylthioadenosine + H2O -> 5-Methylthio-D-ribose + Adenine  (cytosol)
   Genes: SEVCU126_RS04315 and SEVCU126_RS04315
   MetaNetX MNXR3638

24. Nitric Oxide Synthase (Intermediate Forming) (NOS1), EC 1.14.13.39
   L-arginine + H+ + NADPH + O2 -> H2O + NADP+ + N-(omega)-Hydroxyarginine  (cytosol)
   Genes: SEVCU126_RS04055
   MetaNetX MNXR102006

25. N-(omega)-Hydroxyarginine,NADPH:oxygen oxidoreductase (nitric-oxide-forming) (NWHARGOX), EC 1.14.13.165
   NADPH + 2 N-(omega)-Hydroxyarginine + 2 O2 -> 2 L-citrulline + 2 H2O + H+ + NADP+ + 2 Nitric oxide  (cytosol)
   Genes: SEVCU126_RS04055
   MetaNetX MNXR79457

26. L-ProlineNADP+ 5-oxidoreductase (P5CRyr), EC 1.5.1.2
   NADP+ + L-proline <-> 1-Pyrroline-5-carboxylate + 2 H+ + NADPH  (cytosol)
   Genes: SEVCU126_RS00890 or proC [WP_001831307.1]
   MetaNetX MNXR7299

27. L-ProlineNAD+ 5-Oxidoreductase (PRO1x), EC 1.5.1.2, 1.5.99.8
   NAD+ + L-proline -> 1-Pyrroline-5-carboxylate + 2 H+ + NADH  (cytosol)
   Genes: proC [WP_001831307.1] or SEVCU126_RS00890
   Rhea 14108; KEGG R01248; MetaNetX MNXR102303

28. Proline Dehydrogenase (PROD2), EC 1.5.-.-, 1.5.99.8
   FAD + L-proline -> 1-Pyrroline-5-carboxylate + FADH2 + H+  (cytosol)
   Genes: SEVCU126_RS03270
   KEGG R10507; MetaNetX MNXR103187

29. Proline dehydrogenase (trans-4-Hydroxy-L-proline) (PROD3), EC 1.5.99.8
   trans-4-hydroxy-L-proline + FAD <-> L-1-Pyrroline-3-hydroxy-5-carboxylate + FADH2 + H+  (cytosol)
   Genes: SEVCU126_RS03270 or SEVCU126_RS00590
   MetaNetX MNXR85051

30. Spermidine:putrescine 4-aminobutyltransferase (PSCNABT)
   Putrescine + Spermidine <-> trimethylenediaminium + Homospermidine  (cytosol)
   Genes: SEVCU126_RS06700 or EQW00_RS11640 [WP_001829386.1] or EQW00_RS11935 [WP_002486191.1]

31. Putrescine:putrescine 4-aminobutyltransferase (ammonia-forming) (PTRCABT)
   2 Putrescine <-> Homospermidine + Ammonium  (cytosol)
   Genes: EQW00_RS11640 [WP_001829386.1] or EQW00_RS11935 [WP_002486191.1] or SEVCU126_RS06700

32. Succinylarginine dihydrolase (SADH), EC 2.6.1.69
   2 H2O + 2 H+ + N2-Succinyl-L-arginine -> CO2 + 2 Ammonium + N2-Succinyl-L-ornithine  (cytosol)
   Genes: WP_002486088.1 or SEVCU126_RS07180
   MetaNetX MNXR84149

33. Spermidine acetyltransferase (SPMDAT1), EC 2.3.1.57
   Acetyl-CoA + Spermidine -> N(1)-acetylspermidinium(2+) + CoA + H+  (cytosol)
   Genes: WP_002489607.1 or SEVCU126_RS04885 or SEVCU126_RS00125 or WP_001832188.1
   MetaNetX MNXR104491

34. Spermidine acetyltransferase (N8) (SPMDAT2), EC 2.3.1.57, 2.6.1.29
   Acetyl-CoA + Spermidine -> CoA + H+ + N(8)-acetylspermidinium(2+)  (cytosol)
   Genes: SEVCU126_RS00125 or WP_001832188.1 or SEVCU126_RS04885 or WP_002489607.1
   MetaNetX MNXR104492

35. urease (UREA), EC 3.5.1.5
   H2O + 2 H+ + Urea -> CO2 + 2 Ammonium  (cytosol)
   Genes: (SEVCU126_RS08655 and SEVCU126_RS08645 and SEVCU126_RS08650) or ((SEVCU126_RS08670 or WP_002477667.1) and SEVCU126_RS08675 and (ureE [WP_001832382.1] or SEVCU126_RS08660) and (SEVCU126_RS08665 or WP_002473888.1))
   MetaNetX MNXR84402